One subsystem of GCF_012271835.1 (pascalaldo/bigg_models_data), a genome-scale metabolic model of an organism or community that the file does not name: 19 reactions and 7 genes.
The model file names no subsystems; reactions are grouped by the subsystem or pathway that their identifiers have in BiGG, VMH, KEGG or MetaCyc, so a group may be only a fragment of its pathway.

1. DATP:uridine 5'-phosphotransferase, EC 2.7.1.48
   DATP + Uridine → DADP + H+ + UMP  (cytosol)
   Genes: CLOINNGCF_012271835_07850

2. DCMP deaminase, EC 3.5.4.12
   DCMP + H2O + H+ → DUMP + Ammonium  (cytosol)
   Genes: CLOINNGCF_012271835_05620 or CLOINNGCF_012271835_09600

3. DGTP:uridine 5'-phosphotransferase, EC 2.7.1.48
   DGTP + Uridine → DGDP + H+ + UMP  (cytosol)
   Genes: CLOINNGCF_012271835_07850

4. DTTP:uridine 5'-phosphotransferase, EC 2.7.1.48
   DTTP + Uridine → DTDP + H+ + UMP  (cytosol)
   Genes: CLOINNGCF_012271835_07850

5. Pyrimidine-nucleoside phosphorylase (cytosine), EC 2.4.2.2
   Cytosine + Alpha-D-Ribose 1-phosphate ⇌ Cytidine + Phosphate  (cytosol)
   Genes: CLOINNGCF_012271835_10620

6. DATP:cytidine 5'-phosphotransferase, EC 2.7.1.48
   Cytidine + DATP → CMP + DADP + H+  (cytosol)
   Genes: CLOINNGCF_012271835_07850

7. DCTP:cytidine 5'-phosphotransferase, EC 2.7.1.48
   Cytidine + DCTP → CMP + DCDP + H+  (cytosol)
   Genes: CLOINNGCF_012271835_07850

8. DGTP:cytidine 5'-phosphotransferase, EC 2.7.1.48
   Cytidine + DGTP → CMP + DGDP + H+  (cytosol)
   Genes: CLOINNGCF_012271835_07850

9. DTTP:cytidine 5'-phosphotransferase, EC 2.7.1.48
   Cytidine + DTTP → CMP + DTDP + H+  (cytosol)
   Genes: CLOINNGCF_012271835_07850

10. DUTP:cytidine 5'-phosphotransferase, EC 2.7.1.48
   Cytidine + DUTP ⇌ CMP + DUDP + H+  (cytosol)
   Genes: CLOINNGCF_012271835_07850

11. ITP:cytidine 5'-phosphotransferase, EC 2.7.1.48
   Cytidine + ITP → CMP + H+ + IDP  (cytosol)
   Genes: CLOINNGCF_012271835_07850 or CLOINNGCF_012271835_11780

12. Pyruvate kinase(5), EC 2.7.1.40
   H+ + IDP + Phosphoenolpyruvate → ITP + Pyruvate  (cytosol)
   Genes: CLOINNGCF_012271835_08920

13. Uridine kinase (ITP:Uridine), EC 2.7.1.48
   ITP + Uridine → H+ + IDP + UMP  (cytosol)
   Genes: CLOINNGCF_012271835_07850 or CLOINNGCF_012271835_11780

14. UTP:cytidine 5'-phosphotransferase, EC 2.7.1.48
   Cytidine + UTP → CMP + H+ + UDP  (cytosol)
   Genes: CLOINNGCF_012271835_07850

15. RNTR3_2
   CTP + Reduced FMN → DCTP + FMN C17H19N4O9P + H2O  (cytosol)
   Genes: CLOINNGCF_012271835_00245

16. DCTP:uridine 5'-phosphotransferase, EC 2.7.1.48
   DCTP + Uridine → DCDP + H+ + UMP  (cytosol)
   Genes: CLOINNGCF_012271835_07850

17. RNTR4_2
   Reduced FMN + UTP → DUTP + FMN C17H19N4O9P + H2O  (cytosol)
   Genes: CLOINNGCF_012271835_00245

18. DUTP:uridine 5'-phosphotransferase, EC 2.7.1.48
   DUTP + Uridine → DUDP + H+ + UMP  (cytosol)
   Genes: CLOINNGCF_012271835_07850

19. UTP:uridine 5'-phosphotransferase, EC 2.7.1.48
   Uridine + UTP → H+ + UDP + UMP  (cytosol)
   Genes: CLOINNGCF_012271835_07850

Genes: CLOINNGCF_012271835_07850, CLOINNGCF_012271835_05620, CLOINNGCF_012271835_09600, CLOINNGCF_012271835_11780, CLOINNGCF_012271835_08920, CLOINNGCF_012271835_10620, CLOINNGCF_012271835_00245

Subsystem: Pyrimidine metabolism